Path2Models BMID000000140415: Ascorbate and aldarate metabolism
Organism: Bifidobacterium animalis subsp. lactis (strain V9)
2 reactions and 2 genes.
The model assigns no subsystems; reactions are grouped by the KEGG pathway of their KEGG reaction, so a group may be only a fragment of its pathway. Arrows are two-way because the pipeline did not curate directions.

- D-xylulose 5-phosphate(2-) <-> L-ribulose 5-phosphate(2-) in the intracellular. L-ribulose-5-phosphate 4-epimerase (EC 5.1.3.4), encoded by BalV_0065.
- H2O + UDP-D-glucose(2-) + 2 NAD(+) <-> 3 H(+) + 2 NADH(2-) + UDP-alpha-D-glucuronate(3-) in the intracellular. UDP-glucose:NAD+ 6-oxidoreductase (EC 1.1.1.22), encoded by BalV_1345.